blankName (saracardoso/Metabolic_Models): Beta oxidation of branched-chain fatty acids (mitochondrial)
Organism: Homo sapiens
13 reactions and 10 genes.

reaction | equation | compartment | EC | gene rule | PMID
MAR03522 | 4(R),8-dimethyl-nonanoyl-CoA + FAD => 4(R),8-dimethyl-trans-2-nonenoyl-CoA + FADH2 | mitochondria | 1.3.8.7, 1.3.8.8 | ACADL or ACADM | 10407780, 9819701, 9469587, 10407780, 9819701, 9469587
MAR03523 | 4(R),8-dimethyl-trans-2-nonenoyl-CoA + H2O => 3(S)-hydroxy-4(R),8-dimethyl-nonanoyl-CoA | mitochondria | 4.2.1.17 | HADHA and EHHADH and ECHS1 | 10407780, 9819701, 9469587, 10407780, 9819701, 9469587
MAR03524 | 3(S)-hydroxy-4(R),8-dimethyl-nonanoyl-CoA + NAD+ => 3-oxo-4(R),8-dimethyl-nonanoyl-CoA + H+ + NADH | mitochondria | 1.1.1.35, 1.1.1.211 | HSD17B10 and HADHA and HADH | 10407780, 9819701, 9469587, 10407780, 9819701, 9469587
MAR03525 | 3-oxo-4(R),8-dimethyl-nonanoyl-CoA + CoA => 2(R),6-dimethyl-heptanoyl-CoA + acetyl-CoA | mitochondria | 2.3.1.16, 1.1.1.211 | HADHA and HADHB and ACAA2 | 10407780, 9819701, 9469587, 10407780, 9819701, 9469587
MAR03526 | 2(R),6-dimethyl-heptanoyl-CoA => 2(S),6-dimethyl-heptanoyl-CoA | mitochondria | 5.1.99.4 | AMACR | 10407780, 9819701, 9469587, 10407780, 9819701, 9469587
MAR03527 | 2(S),6-dimethyl-heptanoyl-CoA + FAD => 2,6-dimethyl-trans-2-heptenoyl-CoA + FADH2 | mitochondria | 1.3.8.7, 1.3.8.8 | ACADL or ACADM | 10407780, 9819701, 9469587, 9819701, 9469587, 10407780
MAR03528 | 2,6-dimethyl-trans-2-heptenoyl-CoA + H2O => 3(S)-hydroxy-2(S),6-dimethyl-heptanoyl-CoA | mitochondria | 4.2.1.17 | HADHA and EHHADH and ECHS1 | 9469587, 10407780, 9819701, 9469587, 10407780, 9819701
MAR03529 | 3(S)-hydroxy-2(S),6-dimethyl-heptanoyl-CoA + NAD+ => 3-oxo-(2S)-methylisocapryloyl-CoA + H+ + NADH | mitochondria | 1.1.1.35, 1.1.1.211 | HSD17B10 and HADHA and HADH | 10407780, 9819701, 9469587, 10407780, 9819701, 9469587
MAR03530 | 3-oxo-(2S)-methylisocapryloyl-CoA + CoA => 4-methyl-pentanoyl-CoA + propanoyl-CoA | mitochondria | 2.3.1.16, 1.1.1.211 | HADHA and HADHB and ACAA2 | 10407780, 9819701, 9469587, 10407780, 9819701, 9469587
MAR03531 | 4-methyl-pentanoyl-CoA + FAD => 4-methyl-trans-2-pentenoyl-CoA + FADH2 | mitochondria | 1.3.8.7, 1.3.8.8 | ACADL or ACADM | 9469587, 9819701, 9819701, 10407780, 10407780, 9469587
MAR03532 | 4-methyl-trans-2-pentenoyl-CoA + H2O => 3(S)-hydroxy-4-methyl-pentanoyl-CoA | mitochondria | 4.2.1.17 | HADHA and EHHADH and ECHS1 | 10407780, 9819701, 9469587, 10407780, 9819701, 9469587
MAR03533 | 3(S)-hydroxy-4-methyl-pentanoyl-CoA + NAD+ => 3-oxo-4-methyl-pentanoyl-CoA + H+ + NADH | mitochondria | 1.1.1.35, 1.1.1.211 | HSD17B10 and HADHA and HADH | 10407780, 9819701, 9469587, 10407780, 9819701, 9469587
MAR03534 | 3-oxo-4-methyl-pentanoyl-CoA + CoA => acetyl-CoA + isobutyryl-CoA | mitochondria | 2.3.1.16, 1.1.1.211 | HADHA and HADHB and ACAA2 | 10407780, 9819701, 9469587, 10407780, 9819701, 9469587